One subsystem of KBase model GCF_001189295.1, a genome-scale metabolic model of Chondromyces crocatus: 22 reactions and 15 genes.
The model file names no subsystems; reactions are grouped by the subsystem or pathway that their identifiers have in BiGG, VMH, KEGG or MetaCyc, so a group may be only a fragment of its pathway.

1. Uroporphyrinogen I carboxy-lyase, EC 4.1.1.37
   4 H+ + UroporphyrinogenI ⇌ 4 CO2 + CoproporphyrinogenI  (cytosol)
   Genes: CMC5_RS00500 and CMC5_RS35505

2. ATP:cob(I)yrinic acid-a,c-diamide Cobeta-adenosyltransferase, EC 2.5.1.17
   ATP + H+ + Cob(I)yrinate diamide ⇌ Triphosphate + Adenosyl cobyrinate diamide  (cytosol)
   Genes: CMC5_RS42995

3. ATP:cobinamide Cobeta-adenosyltransferase, EC 2.5.1.17
   ATP + H+ + Cobinamide ⇌ Triphosphate + Adenosyl cobinamide  (cytosol)
   Genes: CMC5_RS42995

4. Adenosyl cobinamide kinase, EC 2.7.1.156
   ATP + Adenosyl cobinamide → ADP + H+ + Adenosyl cobinamide phosphate  (cytosol)

5. Adenosyl cobinamide phosphate guanyltransferase, EC 2.7.7.62
   GTP + Adenosyl cobinamide phosphate → PPi + H+ + Adenosylcobinamide-GDP  (cytosol)

6. Adenosylcobalamin 5'-phosphate synthase, EC 2.7.8.26
   alpha-Ribazole + Adenosylcobinamide-GDP → H+ + GMP + Calomide  (cytosol)

7. 5-aminolevulinate hydro-lyase (adding 5-aminolevulinate and cyclizing; porphobilinogen-forming), EC 4.2.1.24
   2 5-Aminolevulinate → 2 H2O + H+ + Porphobilinogen  (cytosol)
   Genes: CMC5_RS00105

8. porphobilinogen:(4-[2-carboxyethyl]-3-[carboxymethyl]pyrrol-2-yl)methyltransferase (hydrolysing), EC 2.5.1.61, 4.3.1.8
   H2O + 4 Porphobilinogen → 4 NH3 + Hydroxymethylbilane  (cytosol)
   Genes: CMC5_RS32230

9. Hydroxymethylbilane hydro-lyase(cyclizing), EC 4.2.1.75
   Hydroxymethylbilane ⇌ H2O + UroporphyrinogenIII  (cytosol)
   Genes: CMC5_RS00090

10. Uroporphyrinogen-III carboxy-lyase, EC 4.1.1.37
   4 H+ + UroporphyrinogenIII ⇌ 4 CO2 + CoproporphyrinogenIII  (cytosol)
   Genes: CMC5_RS00500 and CMC5_RS35505

11. Coproporphyrinogen:oxygen oxidoreductase(decarboxylating), EC 1.3.3.3
   O2 + 2 H+ + CoproporphyrinogenIII → 2 H2O + 2 CO2 + ProtoporphyrinogenIX  (cytosol)

12. Protoporphyrinogen-IX:oxygen oxidoreductase, EC 1.3.3.4
   3 O2 + 2 ProtoporphyrinogenIX ⇌ 6 H2O + 2 Protoporphyrin  (cytosol)
   Genes: CMC5_RS00505

13. protoheme ferro-lyase (protoporphyrin-forming), EC 4.99.1.1
   Protoporphyrin + Fe2+ ⇌ Heme + 2 H+  (cytosol)
   Genes: CMC5_RS11775

14. protoheme IX farnesyltransferase, EC 2.5.1.-
   H2O + Heme + Farnesyldiphosphate ⇌ PPi + H+ + hemeO  (cytosol)
   Genes: CMC5_RS28800

15. (S)-4-Amino-5-oxopentanoate 4,5-aminomutase, EC 5.4.3.8
   5-Aminolevulinate ⇌ L-Glutamate1-semialdehyde  (cytosol)
   Genes: CMC5_RS05855

16. L-glutamate-semialdehyde: NADP+ oxidoreductase(L-glutamyl-tRNA(Glu)-forming), EC 1.2.1.70
   NADPH + H+ + L-Glutamyl-tRNA-Glu ⇌ NADP + L-Glutamate1-semialdehyde + tRNA-Glu  (cytosol)
   Genes: CMC5_RS32235

17. L-Glutamate:tRNA(Glu) ligase (AMP-forming), EC 6.1.1.17, 6.1.1.24
   ATP + L-Glutamate + tRNA-Glu → PPi + AMP + H+ + L-Glutamyl-tRNA-Glu  (cytosol)
   Genes: CMC5_RS07085

18. Fe(II):oxygen oxidoreductase, EC 1.16.3.1
   O2 + 4 H+ + 4 Fe2+ ⇌ 2 H2O + 4 fe3  (cytosol)
   Genes: CMC5_RS32190 and CMC5_RS08055

19. S-Adenosyl-L-methionine:uroporphyrin-III C-methyltransferase, EC 1.3.1.76
   NAD + Precorrin 2 → NADH + 2 H+ + Sirohydrochlorin  (cytosol)

20. S-Adenosyl-L-methionine:uroporphyrin-III C-methyltransferase, EC 4.99.1.4
   Sirohydrochlorin + Fe2+ → 2 H+ + Siroheme  (cytosol)

21. Nicotinate-nucleotide:dimethylbenzimidazole phospho-D-ribosyltransferase, EC 2.4.2.21
   Nicotinate ribonucleotide + Dimethylbenzimidazole → H+ + Niacin + alpha-Ribazole 5'-phosphate  (cytosol)

22. alpha-ribazole 5-phosphate phosphatase, EC 3.1.3.73
   H2O + alpha-Ribazole 5'-phosphate → Phosphate + alpha-Ribazole  (cytosol)
   Genes: CMC5_RS28245

Genes: CMC5_RS00500, CMC5_RS35505, CMC5_RS32230, CMC5_RS00090, CMC5_RS42995, CMC5_RS07085, CMC5_RS00105, CMC5_RS05855, CMC5_RS28800, CMC5_RS28245, CMC5_RS00505, CMC5_RS32190, CMC5_RS08055, CMC5_RS32235, CMC5_RS11775

Subsystem: Porphyrin and chlorophyll metabolism